One subsystem of AGORA2 Acinetobacter baumannii Ab44444, a genome-scale metabolic model of Acinetobacter baumannii Ab44444, version 2.01: 9 reactions and 14 genes.

1. 5 carboxymethyl 2 hydroxymuconate delta isomerase, EC 5.3.3.10
   5-Carboxymethyl-2-hydroxymuconate <-> 5-Carboxy-2-oxohept-3-enedioate  (cytosol)
   Genes: W9M_RS13145

2. Arogenate dehydrogenase (NAD+), EC 1.3.1.43
   L-Arogenate + NAD+ <-> CO2 + NADH + L-tyrosine  (cytosol)
   Genes: 1168591.3.1623_23_6.peg

3. Tyrosine Transaminase, EC 2.6.1.1, 2.6.1.5, 2.6.1.57, 2.6.1.9
   2-Oxoglutarate + L-tyrosine <-> 3-(4-hydroxyphenyl)pyruvate + L-glutamate  (cytosol)
   Genes: 1168591.3.1103_20.peg or 1168591.3.1603_21.peg or 1168591.3.1907_21.peg or 1168591.3.2540_21.peg or 1168591.3.2555_21.peg or 1168591.3.29_21.peg or 1168591.3.3327_21.peg or 1168591.3.3473_16.peg or 1168591.3.95_21.peg

4. 4-Hydroxyphenylpyruvate:Oxygen Oxidoreductase, EC 1.13.11.27
   3-(4-hydroxyphenyl)pyruvate + O2 -> CO2 + homogentisate  (cytosol)
   Genes: W9M_RS04340

5. indolepyruvate ferredoxin oxidoreductase (hydroxyphenylpyvurate), EC 1.2.7.8
   3-(4-hydroxyphenyl)pyruvate + CoA + Oxidized ferredoxin + H+ <-> CO2 + Reduced ferredoxin + 4-Hydroxyphenylacetyl-CoA  (cytosol)

6. phenylacetate-CoA ligase (hydroxyphenylacetate), EC 6.2.1.-
   4-hydroxyphenylacetate + ATP + CoA <-> AMP + 4-Hydroxyphenylacetyl-CoA + Diphosphate  (cytosol)

7. prephenate dehydrogenase, EC 1.3.1.12
   NAD+ + Prephenate -> 3-(4-hydroxyphenyl)pyruvate + CO2 + NADH  (cytosol)
   Genes: 1168591.3.1623_23_6.peg

8. PrephenateNADP+ oxidoreductase(decarboxylating), EC 1.3.1.13
   NADP+ + Prephenate -> 3-(4-hydroxyphenyl)pyruvate + CO2 + NADPH  (cytosol)
   Genes: W9M_RS12235

9. Tyramine:Oxygen Oxidoreductase (Deaminating) (Flavin-Containing) (Cytosol), EC 1.4.3.21, 1.4.3.4, 1.4.9.2, 1.4.99.4
   H2O + O2 + Tyramine -> (4-hydroxyphenyl)acetaldehyde + Hydrogen peroxide + Ammonium  (cytosol)
   Genes: W9M_RS14395

Subsystem: Tyrosine metabolism